superpathway of heme b biosynthesis from uroporphyrinogen-III in Klebsiella oxytoca
Subsystem of Klebsiella_oxytoca_Metacyc (JunGeng/Microbiota-D3), a genome-scale metabolic model of Klebsiella oxytoca. It holds 4 reactions and 6 genes.

1. uroporphyrinogen-III decarboxylase;uroporphyrinogen decarboxylase;uroporphyrinogen III decarboxylase, EC 4.1.1.37
   4 H+ + uroporphyrinogen-III → 4 CO2 + coproporphyrinogen III  (system)
   Genes: WP_014227501.1

2. coproporphyrinogen III oxidase;coproporphyrinogen-III oxidase, EC 1.3.3.3
   coproporphyrinogen III + oxygen + 2 H+ → 2 CO2 + protoporphyrinogen IX + 2 H2O  (system)
   Genes: WP_047723139.1

3. protoporphyrinogen oxidase;protoporphyrinogen IX oxidase, EC 1.3.3.4
   3 oxygen + protoporphyrinogen IX → 3 hydrogen peroxide + protoporphyrin IX  (system)
   Genes: WP_025108385.1

4. protoporphyrin ferrochelatase;deferrochelatase, EC 4.99.1.1
   ferroheme b + 2 H+ ⇌ Fe2+ + protoporphyrin IX  (system)
   Genes: WP_009654897.1 or WP_032748303.1 or WP_047724108.1

Genes: WP_047723139.1, WP_014227501.1, WP_025108385.1, WP_009654897.1, WP_032748303.1, WP_047724108.1